One subsystem of bin_013 (David-Lee86/min-com-choc), a genome-scale metabolic model of an organism or community that the file does not name: 12 reactions and 19 genes.

1. N-acetylmuramic acid L-alanine amidase
   GlcNAc-1,6-anhMurNAc-L-Ala-γ-D-Glu-DAP-D-Ala + H2O => N-acetyl-β-D-glucosamine-1,6-anhydro-N-acetyl-β-D-muramate + L-alanyl-γ-D-glutamyl-meso-2,6-diaminopimeloyl-D-alanine  (cytosol)
   Genes: (bin_013_contig26_46358_46786_-) or (bin_013_contig13_5626_6180_-) or (bin_013_contig75_20226_21098_-) or (bin_013_contig58_156070_156732_-) or (bin_013_contig26_45202_45387_-) or (bin_013_contig62_72427_73269_+) or (bin_013_contig26_45396_46361_-)

2. RXN0-5226
   N-acetyl-β-D-glucosamine-1,6-anhydro-N-acetyl-β-D-muramate + H2O => N-acetyl-β-D-glucosamine + 1,6-anhydro-N-acetyl-β-muramate  (cytosol)
   Genes: (bin_013_contig1_26776_28599_-) or (bin_013_contig1_25941_26678_-) or (bin_013_contig29_6980_8023_+)

3. ATP:1,6-anhydro-N-acetyl-beta-muramate 6-phosphotransferase
   1,6-anhydro-N-acetyl-β-muramate + ATP + H2O => H+ + N-acetyl-D-muramate 6-phosphate + ADP  (cytosol)
   Genes: (bin_013_contig54_2666_3205_-) or (bin_013_contig54_3289_3786_-)

4. MurNAc-6-P etherase
   N-acetyl-D-muramate 6-phosphate + H2O <=> N-acetyl-D-glucosamine 6-phosphate + (R)-lactate  (cytosol)
   Genes: bin_013_contig32_29081_29998_-

5. N-Acetyl-D-glucosamine-6-phosphate amidohydrolase
   N-acetyl-D-glucosamine 6-phosphate + H2O => D-glucosamine 6-phosphate + acetate  (cytosol)
   Genes: bin_013_contig1_35766_36779_+

6. D-Glucosamine 1-phosphate 1,6-phosphomutase
   D-glucosamine 6-phosphate <=> α-D-glucosamine 1-phosphate  (cytosol)

7. Acetyl-CoA:D-glucosamine-1-phosphate N-acetyltransferase
   acetyl-CoA + α-D-glucosamine 1-phosphate => N-acetyl-α-D-glucosamine 1-phosphate + coenzyme A + H+  (cytosol)
   Genes: bin_013_contig37_3_1046_+

8. UTP:N-acetyl-alpha-D-glucosamine-1-phosphate uridylyltransferase
   UTP + N-acetyl-α-D-glucosamine 1-phosphate + H+ => UDP-N-acetyl-α-D-glucosamine + diphosphate  (cytosol)
   Genes: bin_013_contig37_3_1046_+

9. Phosphoenolpyruvate:UDP-N-acetyl-D-glucosamine
   UDP-N-acetyl-α-D-glucosamine + phosphoenolpyruvate => UDP-N-acetyl-α-D-glucosamine-enolpyruvate + phosphate  (cytosol)

10. UDP-N-acetylmuramate:NADP+ oxidoreductase
   H+ + NADPH + UDP-N-acetyl-α-D-glucosamine-enolpyruvate => NADP+ + UDP-N-acetyl-α-D-muramate  (cytosol)

11. RXN0-2361
   UDP-N-acetyl-α-D-muramate + L-alanyl-γ-D-glutamyl-meso-diaminopimelate + ATP => H+ + UDP-N-acetyl-α-D-muramoyl-L-alanyl-γ-D-glutamyl-meso-2,6-diaminopimelate + ADP + phosphate  (cytosol)
   Genes: bin_013_contig26_14511_15614_-

12. L-lysyl-D-alanine carboxypeptidase
   L-alanyl-γ-D-glutamyl-meso-2,6-diaminopimeloyl-D-alanine + H2O => L-alanyl-γ-D-glutamyl-meso-diaminopimelate + D-alanine  (cytosol)
   Genes: (bin_013_contig54_37398_37922_-) or (bin_013_contig70_20235_21170_-) or (bin_013_contig67_19303_19878_-)

Genes: bin_013_contig1_35766_36779_+, bin_013_contig26_14511_15614_-, bin_013_contig26_46358_46786_-, bin_013_contig13_5626_6180_-, bin_013_contig75_20226_21098_-, bin_013_contig58_156070_156732_-, bin_013_contig26_45202_45387_-, bin_013_contig62_72427_73269_+, bin_013_contig26_45396_46361_-, bin_013_contig32_29081_29998_-, bin_013_contig54_37398_37922_-, bin_013_contig70_20235_21170_-, bin_013_contig67_19303_19878_-, bin_013_contig54_2666_3205_-, bin_013_contig54_3289_3786_-, bin_013_contig1_26776_28599_-, bin_013_contig1_25941_26678_-, bin_013_contig29_6980_8023_+, bin_013_contig37_3_1046_+

Subsystem: peptidoglycan recycling I